Methionine and cysteine metabolism in Blautia obeum ATCC 29174
Subsystem of AGORA 1.03 Blautia obeum ATCC 29174, a genome-scale metabolic model of Blautia obeum ATCC 29174. It holds 16 reactions and 20 genes.

reaction | equation | compartment | EC | gene rule | PMID
Adenosylhomocysteinase | S-Adenosyl-L-homocysteine + H2O <=> Adenosine + L-homocysteine | cytosol | - | g.1354.peg.2308 | -
O-Acetyl-L-homoserine acetate-lyase | O-Acetyl-L-homoserine + Reduced thioredoxin + thiosulfate(2-) <=> acetate + H+ + L-homocysteine + Sulfite + Oxidized thioredoxin | cytosol | - | g.1354.peg.1404 or g.1354.peg.2129 or g.1354.peg.1107 | -
cysteine synthase (Thiosulfate) | O-Acetyl-L-serine + Reduced thioredoxin + thiosulfate(2-) <=> acetate + L-cysteine + H+ + Sulfite + Oxidized thioredoxin | cytosol | - | g.1354.peg.2973 or g.1354.peg.2214 | -
Methionine Synthase | 5-Methyltetrahydrofolate + L-homocysteine => H+ + L-methionine + 5,6,7,8-Tetrahydrofolate | cytosol | 2.1.1.13 | g.1354.peg.2592 | -
Methionine Adenosyltransferase | ATP + H2O + L-methionine => S-Adenosyl-L-methionine + phosphate + Diphosphate | cytosol | 2.5.1.6 | g.1354.peg.621 or g.1354.peg.707 | -
S-adenosylhomocysteine nucleosidase reversible | S-Adenosyl-L-homocysteine + H2O <=> Adenine + S-Ribosyl-L-homocysteine | cytosol | 3.2.2.9 | (g.1354.peg.1272 or g.1354.peg.1615) and (g.1354.peg.1272 or g.1354.peg.1615) | -
S-ribosylhomocysteine cleavage enzyme | S-Ribosyl-L-homocysteine => 4,5-dihydroxy-2,3-pentanedione + L-homocysteine | cytosol | 4.4.1.21 | g.1354.peg.2181 | -
homoserine O-trans-acetylase | Acetyl-CoA + L-homoserine <=> O-Acetyl-L-homoserine + CoA | cytosol | 2.3.1.31 | g.1354.peg.2 | -
O-acetylhomoserine (thiol)-lyase | O-Acetyl-L-homoserine + Hydrogen sulfide => acetate + H+ + L-homocysteine | cytosol | 2.5.1.49 | g.1354.peg.1404 or g.1354.peg.2129 or g.1354.peg.1107 | -
homoserine O-succinyltransferase | L-homoserine + Succinyl-CoA => CoA + O-Succinyl-L-homoserine | cytosol | 2.3.1.46 | g.1354.peg.2777 | -
O-succinylhomoserine lyase (H2S), irreversible | Hydrogen sulfide + O-Succinyl-L-homoserine => H+ + L-homocysteine + Succinate | cytosol | 2.5.1.-, 2.5.1.48 | g.1354.peg.1107 or g.1354.peg.2129 or g.1354.peg.1404 | -
3-Mercaptolactate:NAD+ Oxidoreductase | 3-Mercaptolactate + NAD+ <=> H+ + 3-mercaptopyruvate + NADH | cytosol | - | g.1354.peg.1772 | -
3-Mercaptopyruvate Sulfurtransferase | hydrogen cyanide + 3-mercaptopyruvate => H+ + pyruvate + thiocyanate | cytosol | 2.8.1.2 | g.1354.peg.2780 | -
Serine acetyltransferase (EC 2.3.1.30) | Acetyl-CoA + L-serine => O-Acetyl-L-serine + CoA | cytosol | - | g.1354.peg.2233 or g.1354.peg.2364 | -
cysteine synthase | O-Acetyl-L-serine + Hydrogen sulfide => acetate + L-cysteine + H+ | cytosol | 2.5.1.47, 2.5.1.65 | g.1354.peg.2973 or g.1354.peg.2214 | -
L-Serine Ammonia-Lyase Ec:4.3.1.17 | L-serine => Ammonium + pyruvate | cytosol | - | g.1354.peg.332 and g.1354.peg.728 | -

Genes: g.1354.peg.2308, g.1354.peg.1272, g.1354.peg.1615, g.1354.peg.1404, g.1354.peg.2129, g.1354.peg.1107, g.1354.peg.2973, g.1354.peg.2214, g.1354.peg.2, g.1354.peg.2777, g.1354.peg.1772, g.1354.peg.2780, g.1354.peg.621, g.1354.peg.707, g.1354.peg.2592, g.1354.peg.2181, g.1354.peg.2233, g.1354.peg.2364, g.1354.peg.332, g.1354.peg.728